EMBL GEMs Campylobacter hyointestinalis subsp lawsonii LMG 15993: Fatty Acid Metabolism
Organism: Campylobacter hyointestinalis subsp lawsonii LMG 15993
3 reactions.
The model file names no subsystems; reactions are grouped by the subsystem or pathway that their identifiers have in BiGG, VMH, KEGG or MetaCyc, so a group may be only a fragment of its pathway.

1. Palmitoyl CoA desaturase  n C160CoA   n C161CoA (DESAT16), EC 1.14.19.1
   H+ + NADPH + O2 + Palmitoyl-CoA (n-C16:0CoA) -> 2 H2O + Hexadecenoyl-CoA (n-C16:1CoA) + NADP+  (cytosol)

2. Stearoyl CoA desaturase  n C180CoA   n C181CoA (DESAT18), EC 1.14.19.1
   H+ + NADPH + O2 + Stearoyl-CoA (n-C18:0CoA) -> 2 H2O + NADP+ + Octadecenoyl-CoA (n-C18:1CoA)  (cytosol)

3. FAO10
   ATP + 9 CoA + 7 FAD + 8 H2O + 8 NAD+ + Octadecenoate (n-C18:1) -> 9 Acetyl-CoA + AMP + 7 FADH2 + 8 H+ + 8 NADH + Diphosphate  (cytosol)